glycogen degradation I in an organism or community that the file does not name
Subsystem of filtered-Reactions.tbl (DriesClose/Validation-PaRMMoSaHN), a genome-scale metabolic model of an organism or community that the file does not name. It holds 19 reactions and 4 genes.

1. sucrose glucohydrolase, EC 3.2.1.20
   H2O + Sucrose => D-Glucose + D-Fructose  (cytosol)
   Genes: KDHFCO_09670

2. ATP:D-glucose 6-phosphotransferase, EC 2.7.1.1, 2.7.1.2
   D-Glucose + ATP => H+ + ADP + D-glucose-6-phosphate  (cytosol)
   Genes: KDHFCO_11945

3. Amylomaltase (maltotriose), EC 2.4.1.25, 2.4.1.3
   Maltose + Amylotriose <=> D-Glucose + Maltotetraose  (cytosol)
   Genes: KDHFCO_03925

4. Amylomaltase (maltotetraose), EC 2.4.1.25, 2.4.1.3
   Maltose + Maltotetraose <=> D-Glucose + Maltopentaose  (cytosol)
   Genes: KDHFCO_03925

5. Amylomaltase (maltopentaose), EC 2.4.1.25, 2.4.1.3
   Maltose + Maltopentaose <=> D-Glucose + Maltohexaose  (cytosol)
   Genes: KDHFCO_03925

6. Amylomaltase (maltohexaose), EC 2.4.1.25, 2.4.1.3
   Maltose + Maltohexaose <=> D-Glucose + Maltoheptaose  (cytosol)
   Genes: KDHFCO_03925

7. Maltodextrin glucosidase (maltotriose), EC 3.2.1.20
   H2O + Amylotriose => Maltose + D-Glucose  (cytosol)
   Genes: KDHFCO_09670

8. maltose glucohydrolase, EC 3.2.1.20
   H2O + Maltose => 2 D-Glucose  (cytosol)
   Genes: KDHFCO_09670

9. 1,4-alpha-D-Glucan:orthophosphate alpha-D-glucosyltransferase, EC 2.4.1.1
   Phosphate + Starch => Glucose-1-phosphate + Amylose  (cytosol)
   Genes: KDHFCO_09675

10. glycogen phosphorylase, EC 2.4.1.1
   Phosphate + branching glycogen <=> Glucose-1-phosphate + glycogen(n-1)branch  (cytosol)
   Genes: KDHFCO_09675

11. Maltodextrin glucosidase (dextrin), EC 3.2.1.20
   5 H2O + Dextrin => 6 D-Glucose  (cytosol)
   Genes: KDHFCO_09670

12. maltose glucohydrolase, EC 3.2.1.20
   H2O + alpha-Maltose => 2 ALPHA-D-GLUCOSE  (cytosol)
   Genes: KDHFCO_09670

13. ATP:alpha-D-glucose 6-phosphotransferase, EC 2.7.1.1, 2.7.1.2
   ATP + ALPHA-D-GLUCOSE => H+ + ADP + 6-O-phosphonato-alpha-D-glucopyranose  (cytosol)
   Genes: KDHFCO_11945

14. maltose glucohydrolase, EC 3.2.1.20
   H2O + beta-Maltose => 2 ALPHA-D-GLUCOSE  (cytosol)
   Genes: KDHFCO_09670

15. sucrose glucohydrolase, EC 3.2.1.20
   H2O + Sucrose => beta-D-Glucose + D-Fructose  (cytosol)
   Genes: KDHFCO_09670

16. ATP:beta-D-glucose 6-phosphotransferase, EC 2.7.1.1, 2.7.1.2
   beta-D-Glucose + ATP => H+ + ADP + beta-D-Glucose 6-phosphate  (cytosol)
   Genes: KDHFCO_11945

17. sucrose glucohydrolase, EC 3.2.1.20
   H2O + Sucrose => D-Fructose + ALPHA-D-GLUCOSE  (cytosol)
   Genes: KDHFCO_09670

18. R06185, EC 2.4.1.1
   Phosphate + Dextrin => Glucose-1-phosphate + Amylose  (cytosol)
   Genes: KDHFCO_09675

19. maltodextrin glucosidase, EC 3.2.1.20
   3 H2O + Maltodextrin => 4 D-Glucose  (cytosol)
   Genes: KDHFCO_09670

Genes: KDHFCO_09670, KDHFCO_11945, KDHFCO_09675, KDHFCO_03925